Pathway: Phenylalanine, tyrosine and tryptophan biosynthesis - Helicobacter pylori oki154
KEGG pathway hpye00400
Organism: Helicobacter pylori oki154 (Prokaryotes > Bacteria > Campylobacterota > Helicobacter)
The steps and any description are KEGG's general ones. This genome's genes are matched to them by orthology.
Class: Metabolism > Amino acid metabolism

Shikimate pathway, phosphoenolpyruvate + erythrose-4P => chorismate (module M00022, complete in this genome)
(1) Phosphoenolpyruvate + D-Erythrose 4-phosphate => 2-Dehydro-3-deoxy-D-arabino-heptonate 7-phosphate. Phosphoenolpyruvate + D-Erythrose 4-phosphate + H2O <=> 2-Dehydro-3-deoxy-D-arabino-heptonate 7-phosphate + Orthophosphate (R01826, EC 2.5.1.54). Catalysed by 3-deoxy-7-phosphoheptulonate synthase: HPOKI154_00740.
(2) 2-Dehydro-3-deoxy-D-arabino-heptonate 7-phosphate => 3-Dehydroquinate. 2-Dehydro-3-deoxy-D-arabino-heptonate 7-phosphate <=> 3-Dehydroquinate + Orthophosphate (R03083, EC 4.2.3.4). Catalysed by 3-dehydroquinate synthase: HPOKI154_01540.
(3) 3-Dehydroquinate <=> 3-Dehydroshikimate. 3-Dehydroquinate <=> 3-Dehydroshikimate + H2O (R03084, EC 4.2.1.10). Catalysed by 3-dehydroquinate dehydratase II: HPOKI154_02155.
(4) 3-Dehydroshikimate <=> Shikimate. Shikimate + NADP+ <=> 3-Dehydroshikimate + NADPH + H+ (R02413, EC 1.1.1.25). Catalysed by shikimate dehydrogenase: HPOKI154_06315.
(5) Shikimate => Shikimate 3-phosphate. ATP + Shikimate <=> ADP + Shikimate 3-phosphate (R02412, EC 2.7.1.71). Catalysed by shikimate kinase: HPOKI154_00865.
(6) Shikimate 3-phosphate <=> 5-O-(1-Carboxyvinyl)-3-phosphoshikimate. Phosphoenolpyruvate + Shikimate 3-phosphate <=> Orthophosphate + 5-O-(1-Carboxyvinyl)-3-phosphoshikimate (R03460, EC 2.5.1.19). Catalysed by 3-phosphoshikimate 1-carboxyvinyltransferase: HPOKI154_05230.
(7) 5-O-(1-Carboxyvinyl)-3-phosphoshikimate => Chorismate. 5-O-(1-Carboxyvinyl)-3-phosphoshikimate <=> Chorismate + Orthophosphate (R01714, EC 4.2.3.5). Catalysed by chorismate synthase: HPOKI154_03390.

Tryptophan biosynthesis, chorismate => tryptophan (module M00023, complete in this genome)
(1) Chorismate => Anthranilate. Chorismate + Ammonia <=> Anthranilate + Pyruvate + H2O (R00985, EC 4.1.3.27). Catalysed by anthranilate synthase component I: HPOKI154_06480; anthranilate synthase component II: HPOKI154_06475. Alternatively: Chorismate + L-Glutamine <=> Anthranilate + Pyruvate + L-Glutamate (R00986, EC 4.1.3.27). Catalysed by anthranilate synthase component I: HPOKI154_06480; anthranilate synthase component II: HPOKI154_06475.
(2) Anthranilate <=> N-(5-Phospho-D-ribosyl)anthranilate. N-(5-Phospho-D-ribosyl)anthranilate + Diphosphate <=> Anthranilate + 5-Phospho-alpha-D-ribose 1-diphosphate (R01073, EC 2.4.2.18). Catalysed by anthranilate phosphoribosyltransferase: HPOKI154_06470.
(3) N-(5-Phospho-D-ribosyl)anthranilate <=> 1-(2-Carboxyphenylamino)-1-deoxy-D-ribulose 5-phosphate (R03509, EC 5.3.1.24). Catalysed by indole-3-glycerol phosphate synthase / phosphoribosylanthranilate isomerase: HPOKI154_06465.
(4) 1-(2-Carboxyphenylamino)-1-deoxy-D-ribulose 5-phosphate <=> Indoleglycerol phosphate. 1-(2-Carboxyphenylamino)-1-deoxy-D-ribulose 5-phosphate <=> Indoleglycerol phosphate + CO2 + H2O (R03508, EC 4.1.1.48). Catalysed by indole-3-glycerol phosphate synthase: HPOKI154_01505; indole-3-glycerol phosphate synthase / phosphoribosylanthranilate isomerase: HPOKI154_06465.
(5) Indoleglycerol phosphate <=> L-Tryptophan. L-Serine + Indoleglycerol phosphate <=> L-Tryptophan + D-Glyceraldehyde 3-phosphate + H2O (R02722, EC 4.2.1.20). Catalysed by tryptophan synthase alpha chain: HPOKI154_06455; tryptophan synthase beta chain: HPOKI154_06460.

Tyrosine biosynthesis, chorismate => HPP => tyrosine (module M00025, partly present)
(1) Chorismate <=> Prephenate (R01715, EC 5.4.99.5). Catalysed by chorismate mutase: HPOKI154_01580.
(2) Prephenate <=> 3-(4-Hydroxyphenyl)pyruvate. Prephenate + NAD+ <=> 3-(4-Hydroxyphenyl)pyruvate + CO2 + NADH + H+ (R01728, EC 1.3.1.12). Catalysed by prephenate dehydrogenase: HPOKI154_06965.
(3) 3-(4-Hydroxyphenyl)pyruvate <=> L-Tyrosine. L-Tyrosine + 2-Oxoglutarate <=> 3-(4-Hydroxyphenyl)pyruvate + L-Glutamate (R00734, EC 2.6.1.1). Catalysed by aspartate aminotransferase: HPOKI154_03425.

Further reactions
- Phenylpyruvate <=> L-Phenylalanine. L-Phenylalanine + 2-Oxoglutarate <=> Phenylpyruvate + L-Glutamate (R00694, EC 2.6.1.1). Catalysed by aspartate aminotransferase: HPOKI154_03425.
- Indoleglycerol phosphate <=> Indole. Indoleglycerol phosphate <=> Indole + D-Glyceraldehyde 3-phosphate (R02340, EC 4.2.1.20). Catalysed by tryptophan synthase alpha chain: HPOKI154_06455; tryptophan synthase beta chain: HPOKI154_06460.
- Indole => L-Tryptophan. L-Serine + Indole <=> L-Tryptophan + H2O (R00674, EC 4.2.1.20). Catalysed by tryptophan synthase alpha chain: HPOKI154_06455; tryptophan synthase beta chain: HPOKI154_06460.

Modules complete in this genome
- Shikimate pathway, phosphoenolpyruvate + erythrose-4P => chorismate (M00022)
- Tryptophan biosynthesis, chorismate => tryptophan (M00023)
